AGORA 1.03 Anaerostipes hadrus DSM 3319: Butanoate metabolism
Organism: Anaerostipes hadrus DSM 3319
13 reactions and 5 genes.

- 4-Hydroxybutanoate + NAD+ ⇌ H+ + NADH + Succinic semialdehyde in the cytosol. 4-Hydroxybutanoate:NAD+ oxidoreductase, no gene assigned.
- H2O + NAD+ + Succinic semialdehyde ⇌ 2 H+ + NADH + Succinate in the cytosol. succinate-semialdehyde dehydrogenase (NAD), reversible, no gene assigned.
- H2O + NADP+ + Succinic semialdehyde ⇌ 2 H+ + NADPH + Succinate in the cytosol. succinate-semialdehyde dehydrogenase (NADP), reversible, no gene assigned.
- 3-Butenoyl-CoA ⇌ crotonoyl-CoA(4-) in the cytosol. Vinylacetyl-CoA delta3-delta2-isomerase, no gene assigned.
- crotonoyl-CoA(4-) + H+ + NADH → Butanoyl-CoA + NAD+ in the cytosol. acyl-CoA dehydrogenase (butanoyl-CoA), encoded by g.32259.CDS.2153 or g.32259.CDS.301 or g.32259.CDS.288.
- acetoacetate + Butanoyl-CoA ⇌ Acetoacetyl-CoA + butyrate in the cytosol. butyrate---acetoacetate CoA-transferase, encoded by g.32259.CDS.960.
- Acetoacetyl-CoA + H+ + NADPH → (S)-3-hydroxybutanoyl-CoA(4-) + NADP+ in the cytosol. acetoacetyl-CoA reductase reversible, encoded by g.32259.CDS.2685.
- (S)-3-hydroxybutanoyl-CoA(4-) ⇌ (R)-3-hydroxybutanoyl-CoA(4-) in the cytosol. (S)-3-Hydroxybutanoyl-coa[c] 3-epimerase, no gene assigned.
- acetate + Butanoyl-CoA → Acetyl-CoA + butyrate in the cytosol. Butyryl-CoA:acetate CoA-transferase, no gene assigned.
- 4-Hydroxybutanoate + Acetyl-CoA ⇌ 4-Hydroxybutyryl-CoA + acetate in the cytosol. acetyl-CoA: 4-hydroxybutanoate CoA transferase, no gene assigned.
- 4-Hydroxybutyryl-CoA ⇌ 3-Butenoyl-CoA + H2O in the cytosol. 3-hydroxybutyryl-CoA dehydratase, no gene assigned.
- crotonoyl-CoA(4-) + Oxidized ferredoxin + 2 H+ + 2 NADH ⇌ Butanoyl-CoA + Reduced ferredoxin + 2 NAD+ in the cytosol. Conversion of crotonoyl-CoA to butyryl-CoA by Bcd-Etf complex, no gene assigned.
- Reduced ferredoxin [cytosol] + NAD+ [cytosol] ⇌ Oxidized ferredoxin [cytosol] + H+ [extracellular space] + NADH [cytosol]. Ferredoxin:NAD oxidoreductase, generating a proton motive force, no gene assigned.

Genes: g.32259.CDS.2153, g.32259.CDS.301, g.32259.CDS.288, g.32259.CDS.960, g.32259.CDS.2685